One subsystem of 1_base (AuReMe/MeneVal), a genome-scale metabolic model of an organism or community that the file does not name: 4 reactions and 7 genes.

1. GTP 8,9-lyase (cyclic pyranopterin monophosphate-forming)
   a reduced unknown two electron carrier + S-adenosyl-L-methionine + GTP -> (8S)-3',8-cyclo-7,8-dihydroguanosine 5'-triphosphate + L-methionine + 5'-deoxyadenosine + an oxidized unknown electron carrier + H+  (cytosol)
   Genes: c0862

2. Cnx5 (gene name)
   a carboxy-adenylated + an [L-cysteine desulfurase]-S-sulfanyl-L-cysteine + a reduced unknown two electron carrier -> a thiocarboxylated + an [L-cysteine desulfurase]-L-cysteine + AMP + an oxidized unknown electron carrier + H+  (cytosol)
   Genes: c0911

3. Cysteine desulfurase
   L-cysteine + an [L-cysteine desulfurase]-L-cysteine -> L-alanine + an [L-cysteine desulfurase]-S-sulfanyl-L-cysteine  (cytosol)
   Genes: (c3381) or (c3056) or (c2075)

4. MPT synthase
   cyclic pyranopterin phosphate + 2 a thiocarboxylated + H2O -> molybdopterin + 2 a small subunit of molybdopterin synthase + 4 H+  (cytosol)
   Genes: (c0866) or (c0867)

Genes: c0911, c0862, c0866, c0867, c3381, c3056, c2075

Subsystem: molybdopterin biosynthesis